AGORA2 Escherichia coli P0302293 7: Transport, periplasmatic (part 5 of 6)
Organism: Escherichia coli P0302293 7
1146 reactions.

- Menaquinone 8 [extracellular space] <-> Menaquinone 8 [periplasm]. Menaquinone 8 diffusion extracellular to periplasm, no gene assigned.
- Mn2+ [extracellular space] <-> Mn2+ [periplasm]. Mn2+ diffusion extracellular to periplasm, no gene assigned.
- proton [periplasm] + Mn2+ [periplasm] -> proton [cytosol] + Mn2+ [cytosol]. manganese transport in via proton symport, periplasmatic, no gene assigned.
- D-Mannitol [extracellular space] <-> D-Mannitol [periplasm]. D-Mannitol diffusion extracellular to periplasm, no gene assigned.
- D-Mannitol [periplasm] + Phosphoenolpyruvate [cytosol] -> D-Mannitol 1-phosphate [cytosol] + Pyruvate [cytosol]. mannitol transport via PEP:Pyr PTS, periplasmatic, no gene assigned.
- 3-(n-Morpholino)Propanesulfonic Acid [extracellular space] <-> 3-(n-Morpholino)Propanesulfonic Acid [periplasm]. 3-(n-Morpholino)Propanesulfonic Acid diffusion extracellular to periplasm, no gene assigned.
- ATP [cytosol] + Water [cytosol] + 3-(n-Morpholino)Propanesulfonic Acid [periplasm] -> ADP [cytosol] + proton [cytosol] + 3-(n-Morpholino)Propanesulfonic Acid [cytosol] + hydrogenphosphate [cytosol]. MOPS transport via ABC system, periplasmatic, no gene assigned.
- Menaquinone 7 [cytosol] -> Menaquinone 7 [periplasm]. Menaquinone 7 secretion, periplasmatic, no gene assigned.
- Menaquinone 7 [extracellular space] <-> Menaquinone 7 [periplasm]. Menaquinone 7 diffusion extracellular to periplasm, no gene assigned.
- Morphine 3-Glucuronide [extracellular space] <-> Morphine 3-Glucuronide [periplasm]. Morphine 3-Glucuronide diffusion extracellular to periplasm, no gene assigned.
- proton [periplasm] + Morphine 3-Glucuronide [periplasm] -> proton [cytosol] + Morphine 3-Glucuronide [cytosol]. Glucuronate transport in via proton symport Morphine 3-Glucuronide, periplasmatic, no gene assigned.
- Morphine 6-Glucuronide [extracellular space] <-> Morphine 6-Glucuronide [periplasm]. Morphine 6-Glucuronide diffusion extracellular to periplasm, no gene assigned.
- proton [periplasm] + Morphine 6-Glucuronide [periplasm] -> proton [cytosol] + Morphine 6-Glucuronide [cytosol]. Glucuronate transport in via proton symport Morphine 6-Glucuronide, periplasmatic, no gene assigned.
- Morphine [cytosol] -> Morphine [periplasm]. beta-glucuronidase reaction product export Morphine, periplasmatic, no gene assigned.
- Morphine [extracellular space] <-> Morphine [periplasm]. Morphine diffusion extracellular to periplasm, no gene assigned.
- methanesulfonate [extracellular space] <-> methanesulfonate [periplasm]. methanesulfonate diffusion extracellular to periplasm, no gene assigned.
- ATP [cytosol] + Water [cytosol] + methanesulfonate [periplasm] -> ADP [cytosol] + proton [cytosol] + methanesulfonate [cytosol] + hydrogenphosphate [cytosol]. methanesulfonate transport via ABC system (periplasm), periplasmatic, no gene assigned.
- 5-Methyltetrahydrofolate [cytosol] -> 5-Methyltetrahydrofolate [periplasm]. Transport of Thf, Extracellular , periplasmatic, no gene assigned.
- Metronidazole Beta-D-Glucuronide [extracellular space] <-> Metronidazole Beta-D-Glucuronide [periplasm]. Metronidazole Beta-D-Glucuronide diffusion extracellular to periplasm, no gene assigned.
- proton [periplasm] + Metronidazole Beta-D-Glucuronide [periplasm] -> proton [cytosol] + Metronidazole Beta-D-Glucuronide [cytosol]. Glucuronate transport in via proton symport Metronidazole Beta-D-Glucuronide, periplasmatic, no gene assigned.
- Metronidazole [cytosol] -> Metronidazole [periplasm]. beta-glucuronidase reaction product export Metronidazole, periplasmatic, no gene assigned.
- Metronidazole [extracellular space] <-> Metronidazole [periplasm]. Metronidazole diffusion extracellular to periplasm, no gene assigned.
- Sodium [extracellular space] <-> Sodium [periplasm]. Sodium diffusion extracellular to periplasm, no gene assigned.
- proton [cytosol] + Nicotinate [cytosol] <-> proton [periplasm] + Nicotinate [periplasm]. Nicotinic acid transport by proton symport reversible, periplasmatic, no gene assigned.
- Nicotinate [extracellular space] <-> Nicotinate [periplasm]. Nicotinate diffusion extracellular to periplasm, no gene assigned.
- proton [periplasm] + Sodium [cytosol] <-> proton [cytosol] + Sodium [periplasm]. Sodium Proton Antiporter (H:Na Is 1:1), periplasmatic, no gene assigned.
- proton [cytosol] + Nicotinamide [cytosol] <-> proton [periplasm] + Nicotinamide [periplasm]. Nicotinamide transport by proton symport reversible, periplasmatic, no gene assigned.
- Nicotinamide [extracellular space] <-> Nicotinamide [periplasm]. Nicotinamide diffusion extracellular to periplasm, no gene assigned.
- Nitrosochloramphenicol [extracellular space] <-> Nitrosochloramphenicol [periplasm]. Nitrosochloramphenicol diffusion extracellular to periplasm, no gene assigned.
- Ammonium [periplasm] <-> Ammonium [cytosol]. Transport of Ammonium ion, periplasmatic, no gene assigned.
- Ammonium [extracellular space] <-> Ammonium [periplasm]. Ammonium diffusion extracellular to periplasm, no gene assigned.
- NMN [extracellular space] <-> NMN [periplasm]. NMN diffusion extracellular to periplasm, no gene assigned.
- NMN [periplasm] -> NMN [cytosol]. NMN permease, periplasmatic, no gene assigned.
- Nitrite [extracellular space] <-> Nitrite [periplasm]. Nitrite diffusion extracellular to periplasm, no gene assigned.
- proton [periplasm] + Nitrite [periplasm] -> proton [cytosol] + Nitrite [cytosol]. nitrite transport in via proton symport, irreversible, periplasmatic, no gene assigned.
- Nitrite [cytosol] + Nitrate [periplasm] -> Nitrite [periplasm] + Nitrate [cytosol]. nitrate transport in via nitrite antiport, periplasmatic, no gene assigned.
- Nitrate [extracellular space] <-> Nitrate [periplasm]. Nitrate diffusion extracellular to periplasm, no gene assigned.
- ATP [cytosol] + Water [cytosol] + Nitrate [periplasm] -> ADP [cytosol] + proton [cytosol] + Nitrate [cytosol] + hydrogenphosphate [cytosol]. nitrate transport via ABC system, periplasmatic (EC 3.6.3.26), no gene assigned.
- Nisoldipine (M5) Glucuronide [extracellular space] <-> Nisoldipine (M5) Glucuronide [periplasm]. Nisoldipine (M5) Glucuronide diffusion extracellular to periplasm, no gene assigned.
- proton [periplasm] + Nisoldipine (M5) Glucuronide [periplasm] -> proton [cytosol] + Nisoldipine (M5) Glucuronide [cytosol]. Glucuronate transport in via proton symport Nisoldipine (M5) Glucuronide, periplasmatic, no gene assigned.
- Nisoldipine (M5) [cytosol] -> Nisoldipine (M5) [periplasm]. beta-glucuronidase reaction product export Nisoldipine (M5), periplasmatic, no gene assigned.
- Nisoldipine (M5) [extracellular space] <-> Nisoldipine (M5) [periplasm]. Nisoldipine (M5) diffusion extracellular to periplasm, no gene assigned.
- Norverapamil Glucuronide [extracellular space] <-> Norverapamil Glucuronide [periplasm]. Norverapamil Glucuronide diffusion extracellular to periplasm, no gene assigned.
- proton [periplasm] + Norverapamil Glucuronide [periplasm] -> proton [cytosol] + Norverapamil Glucuronide [cytosol]. Glucuronate transport in via proton symport Norverapamil Glucuronide, periplasmatic, no gene assigned.
- Norverapamil [extracellular space] <-> Norverapamil [periplasm]. Norverapamil diffusion extracellular to periplasm, no gene assigned.
- Nitrazepam, Benzalin, Neozepam [extracellular space] <-> Nitrazepam, Benzalin, Neozepam [periplasm]. Nitrazepam, Benzalin, Neozepam diffusion extracellular to periplasm, no gene assigned.
- N-Hydroxylated Phenacetin Glucuronide [extracellular space] <-> N-Hydroxylated Phenacetin Glucuronide [periplasm]. N-Hydroxylated Phenacetin Glucuronide diffusion extracellular to periplasm, no gene assigned.
- N-Hydroxylated Phenacetin Glucuronide [periplasm] + proton [periplasm] -> N-Hydroxylated Phenacetin Glucuronide [cytosol] + proton [cytosol]. Glucuronate transport in via proton symport N-Hydroxylated Phenacetin Glucuronide, periplasmatic, no gene assigned.
- N-Hydroxylated Phenacetin [cytosol] -> N-Hydroxylated Phenacetin [periplasm]. beta-glucuronidase reaction product export N-Hydroxylated Phenacetin, periplasmatic, no gene assigned.
- N-Hydroxylated Phenacetin [extracellular space] <-> N-Hydroxylated Phenacetin [periplasm]. N-Hydroxylated Phenacetin diffusion extracellular to periplasm, no gene assigned.
- O2 [periplasm] -> O2 [cytosol]. O2 transport in via diffusion, periplasmatic, no gene assigned.
- O2 [extracellular space] <-> O2 [periplasm]. O2 diffusion extracellular to periplasm, no gene assigned.
- octadecanoate (n-C18:0) [extracellular space] <-> octadecanoate (n-C18:0) [periplasm]. octadecanoate (n-C18:0) diffusion extracellular to periplasm, no gene assigned.
- proton [periplasm] + octadecanoate (n-C18:0) [periplasm] -> proton [cytosol] + octadecanoate (n-C18:0) [cytosol]. Octadecanoate transport via proton symport, periplasmatic, no gene assigned.
- O-Desmethylepigalantamine Glucuronide [extracellular space] <-> O-Desmethylepigalantamine Glucuronide [periplasm]. O-Desmethylepigalantamine Glucuronide diffusion extracellular to periplasm, no gene assigned.
- proton [periplasm] + O-Desmethylepigalantamine Glucuronide [periplasm] -> proton [cytosol] + O-Desmethylepigalantamine Glucuronide [cytosol]. Glucuronate transport in via proton symport O-Desmethylepigalantamine Glucuronide, periplasmatic, no gene assigned.
- O-Desmethylepigalantamine [cytosol] -> O-Desmethylepigalantamine [periplasm]. beta-glucuronidase reaction product export O-Desmethylepigalantamine, periplasmatic, no gene assigned.
- O-Desmethylepigalantamine [extracellular space] <-> O-Desmethylepigalantamine [periplasm]. O-Desmethylepigalantamine diffusion extracellular to periplasm, no gene assigned.
- O-Desmethylgalantamine Glucuronide [extracellular space] <-> O-Desmethylgalantamine Glucuronide [periplasm]. O-Desmethylgalantamine Glucuronide diffusion extracellular to periplasm, no gene assigned.
- proton [periplasm] + O-Desmethylgalantamine Glucuronide [periplasm] -> proton [cytosol] + O-Desmethylgalantamine Glucuronide [cytosol]. Glucuronate transport in via proton symport O-Desmethylgalantamine Glucuronide, periplasmatic, no gene assigned.
- O-Desmethylgalantamine [cytosol] -> O-Desmethylgalantamine [periplasm]. beta-glucuronidase reaction product export O-Desmethylgalantamine, periplasmatic, no gene assigned.
- O-Desmethylgalantamine [extracellular space] <-> O-Desmethylgalantamine [periplasm]. O-Desmethylgalantamine diffusion extracellular to periplasm, no gene assigned.
- Etravarine Monohydroxylated Glucuronide (M7) [extracellular space] <-> Etravarine Monohydroxylated Glucuronide (M7) [periplasm]. Etravarine Monohydroxylated Glucuronide (M7) diffusion extracellular to periplasm, no gene assigned.
- proton [periplasm] + Etravarine Monohydroxylated Glucuronide (M7) [periplasm] -> proton [cytosol] + Etravarine Monohydroxylated Glucuronide (M7) [cytosol]. Glucuronate transport in via proton symport Etravarine Monohydroxylated Glucuronide (M7), periplasmatic, no gene assigned.
- Etravarine Monohydroxylated (M1, M2, M3) [cytosol] -> Etravarine Monohydroxylated (M1, M2, M3) [periplasm]. beta-glucuronidase reaction product export Etravarine Monohydroxylated (M1  M2  M3), periplasmatic, no gene assigned.
- Etravarine Monohydroxylated (M1, M2, M3) [extracellular space] <-> Etravarine Monohydroxylated (M1, M2, M3) [periplasm]. Etravarine Monohydroxylated (M1, M2, M3) diffusion extracellular to periplasm, no gene assigned.
- Phenobarbital O-Glucuronide [extracellular space] <-> Phenobarbital O-Glucuronide [periplasm]. Phenobarbital O-Glucuronide diffusion extracellular to periplasm, no gene assigned.
- proton [periplasm] + Phenobarbital O-Glucuronide [periplasm] -> proton [cytosol] + Phenobarbital O-Glucuronide [cytosol]. Glucuronate transport in via proton symport Phenobarbital O-Glucuronide, periplasmatic, no gene assigned.
- P-Hydroxyphenobarbital [cytosol] -> P-Hydroxyphenobarbital [periplasm]. beta-glucuronidase reaction product export P-Hydroxyphenobarbital, periplasmatic, no gene assigned.
- P-Hydroxyphenobarbital [extracellular space] <-> P-Hydroxyphenobarbital [periplasm]. P-Hydroxyphenobarbital diffusion extracellular to periplasm, no gene assigned.
- phenylacetate [extracellular space] <-> phenylacetate [periplasm]. phenylacetate diffusion extracellular to periplasm, no gene assigned.
- proton [periplasm] + phenylacetate [periplasm] <-> proton [cytosol] + phenylacetate [cytosol]. phenylacetate transport in via proton symporter, periplasmatic, no gene assigned.
- Lead [extracellular space] <-> Lead [periplasm]. Lead diffusion extracellular to periplasm, no gene assigned.
- ATP [cytosol] + Water [cytosol] + Lead [cytosol] -> ADP [cytosol] + proton [cytosol] + Lead [periplasm] + hydrogenphosphate [cytosol]. Lead (Pb+2) ABC transporter, periplasmatic, no gene assigned.
- p-Cresol [extracellular space] <-> p-Cresol [periplasm]. p-Cresol diffusion extracellular to periplasm, no gene assigned.
- proton [periplasm] + p-Cresol [periplasm] <-> proton [cytosol] + p-Cresol [cytosol]. p-cresol transport via proton symport, periplasmatic, no gene assigned.
- Protoheme [extracellular space] <-> Protoheme [periplasm]. Protoheme diffusion extracellular to periplasm, no gene assigned.
- ATP [cytosol] + Water [cytosol] + Protoheme [periplasm] -> ADP [cytosol] + proton [cytosol] + Protoheme [cytosol] + hydrogenphosphate [cytosol]. Heme transport via ABC system, periplasmatic, no gene assigned.
- L-phenylalanine [extracellular space] <-> L-phenylalanine [periplasm]. L-phenylalanine diffusion extracellular to periplasm, no gene assigned.
- proton [periplasm] + L-phenylalanine [periplasm] -> proton [cytosol] + L-phenylalanine [cytosol]. L-phenylalanine transport via proton symport, periplasmatic, no gene assigned.
- L-phenylalanine [periplasm] <-> L-phenylalanine [cytosol]. Transport of L-Phenylalanine  via Diffusion, periplasmatic, no gene assigned.
- 3-(3-Hydroxyphenyl)Propionate Glucuronide [extracellular space] <-> 3-(3-Hydroxyphenyl)Propionate Glucuronide [periplasm]. 3-(3-Hydroxyphenyl)Propionate Glucuronide diffusion extracellular to periplasm, no gene assigned.
- proton [periplasm] + 3-(3-Hydroxyphenyl)Propionate Glucuronide [periplasm] -> proton [cytosol] + 3-(3-Hydroxyphenyl)Propionate Glucuronide [cytosol]. Glucuronate transport in via proton symport 3-(3-Hydroxyphenyl)Propionate Glucuronide, periplasmatic, no gene assigned.
- p-hydroxyphenylpropionic acid [cytosol] -> p-hydroxyphenylpropionic acid [periplasm]. beta-glucuronidase reaction product export 3-(3-hydroxyphenyl)propionate, periplasmatic, no gene assigned.
- p-hydroxyphenylpropionic acid [extracellular space] <-> p-hydroxyphenylpropionic acid [periplasm]. p-hydroxyphenylpropionic acid diffusion extracellular to periplasm, no gene assigned.
- Phenacetin Glucuronide [extracellular space] <-> Phenacetin Glucuronide [periplasm]. Phenacetin Glucuronide diffusion extracellular to periplasm, no gene assigned.
- proton [periplasm] + Phenacetin Glucuronide [periplasm] -> proton [cytosol] + Phenacetin Glucuronide [cytosol]. Glucuronate transport in via proton symport Phenacetin Glucuronide, periplasmatic, no gene assigned.
- Pimelate [extracellular space] <-> Pimelate [periplasm]. Pimelate diffusion extracellular to periplasm, no gene assigned.
- Pimelate [periplasm] <-> Pimelate [cytosol]. pimelate transport via diffusion, reversible, periplasmatic, no gene assigned.
- ATP [cytosol] + Water [cytosol] + hydrogenphosphate [periplasm] -> ADP [cytosol] + proton [cytosol] + 2 hydrogenphosphate [cytosol]. phosphate transport via ABC system, periplasmatic, no gene assigned.
- proton [periplasm] + hydrogenphosphate [periplasm] -> proton [cytosol] + hydrogenphosphate [cytosol]. PIt6b irreversible, periplasmatic, no gene assigned.
- 3 Sodium [periplasm] + hydrogenphosphate [periplasm] -> 3 Sodium [cytosol] + hydrogenphosphate [cytosol]. PIt7ir, periplasmatic, no gene assigned.
- hydrogenphosphate [extracellular space] <-> hydrogenphosphate [periplasm]. hydrogenphosphate diffusion extracellular to periplasm, no gene assigned.
- (R)-Pantothenate [extracellular space] <-> (R)-Pantothenate [periplasm]. (R)-Pantothenate diffusion extracellular to periplasm, no gene assigned.
- Sodium [periplasm] + (R)-Pantothenate [periplasm] -> Sodium [cytosol] + (R)-Pantothenate [cytosol]. Pantothenate sodium symporter, periplasmatic, no gene assigned.
- proton [cytosol] + Propionate [cytosol] <-> proton [periplasm] + Propionate [periplasm]. Propionate transport via proton symport reversible, periplasmatic, no gene assigned.
- Propionate [extracellular space] <-> Propionate [periplasm]. propionate diffusion extracellular to periplasm, no gene assigned.
- proton [cytosol] + Diphosphate [cytosol] -> proton [periplasm] + Diphosphate [periplasm]. Diphosphate export via proton symport, periplasmatic, no gene assigned.
- Diphosphate [extracellular space] <-> Diphosphate [periplasm]. Diphosphate diffusion extracellular to periplasm, no gene assigned.
- Phenylpropanoate [extracellular space] <-> Phenylpropanoate [periplasm]. Phenylpropanoate diffusion extracellular to periplasm, no gene assigned.
- proton [periplasm] + Phenylpropanoate [periplasm] <-> proton [cytosol] + Phenylpropanoate [cytosol]. 3-phenylpropionate transport via proton symport, reversible, periplasmatic, no gene assigned.
- Probenecid Acyl Beta-D-Glucuronide [extracellular space] <-> Probenecid Acyl Beta-D-Glucuronide [periplasm]. Probenecid Acyl Beta-D-Glucuronide diffusion extracellular to periplasm, no gene assigned.
- proton [periplasm] + Probenecid Acyl Beta-D-Glucuronide [periplasm] -> proton [cytosol] + Probenecid Acyl Beta-D-Glucuronide [cytosol]. Glucuronate transport in via proton symport Probenecid Acyl Beta-D-Glucuronide, periplasmatic, no gene assigned.
- Probenecid [cytosol] -> Probenecid [periplasm]. beta-glucuronidase reaction product export Probenecid, periplasmatic, no gene assigned.
- Probenecid [extracellular space] <-> Probenecid [periplasm]. Probenecid diffusion extracellular to periplasm, no gene assigned.
- Prontosil Glucuronide [extracellular space] <-> Prontosil Glucuronide [periplasm]. Prontosil Glucuronide diffusion extracellular to periplasm, no gene assigned.
- proton [periplasm] + Prontosil Glucuronide [periplasm] -> proton [cytosol] + Prontosil Glucuronide [cytosol]. Glucuronate transport in via proton symport Prontosil Glucuronide, periplasmatic, no gene assigned.
- Prontosil [cytosol] -> Prontosil [periplasm]. beta-glucuronidase reaction product export Prontosil, periplasmatic, no gene assigned.
- Prontosil [extracellular space] <-> Prontosil [periplasm]. Prontosil diffusion extracellular to periplasm, no gene assigned.
- Propranolol Glucuronide [extracellular space] <-> Propranolol Glucuronide [periplasm]. Propranolol Glucuronide diffusion extracellular to periplasm, no gene assigned.
- proton [periplasm] + Propranolol Glucuronide [periplasm] -> proton [cytosol] + Propranolol Glucuronide [cytosol]. Glucuronate transport in via proton symport Propranolol Glucuronide, periplasmatic, no gene assigned.
- Propranolol [cytosol] -> Propranolol [periplasm]. beta-glucuronidase reaction product export Propranolol, periplasmatic, no gene assigned.
- Propranolol [extracellular space] <-> Propranolol [periplasm]. Propranolol diffusion extracellular to periplasm, no gene assigned.
- L-proline [extracellular space] <-> L-proline [periplasm]. L-proline diffusion extracellular to periplasm, no gene assigned.
- L-proline [periplasm] <-> L-proline [cytosol]. Transport of Proline via Pat4, periplasmatic, no gene assigned.
- ATP [cytosol] + Water [cytosol] + L-proline [periplasm] -> ADP [cytosol] + proton [cytosol] + hydrogenphosphate [cytosol] + L-proline [cytosol]. L-proline transport via ABC system, periplasmatic, no gene assigned.
- proton [periplasm] + L-proline [periplasm] -> proton [cytosol] + L-proline [cytosol]. L proline transport in via proton symport, periplasmatic, no gene assigned.
- Sodium [periplasm] + L-proline [periplasm] -> Sodium [cytosol] + L-proline [cytosol]. Na+/Proline-L Symporter, periplasmatic, no gene assigned.
- Paroxetine Mii Glucuronide [extracellular space] <-> Paroxetine Mii Glucuronide [periplasm]. Paroxetine Mii Glucuronide diffusion extracellular to periplasm, no gene assigned.
- proton [periplasm] + Paroxetine Mii Glucuronide [periplasm] -> proton [cytosol] + Paroxetine Mii Glucuronide [cytosol]. Glucuronate transport in via proton symport Paroxetine Mii Glucuronide, periplasmatic, no gene assigned.
- Paroxetine Mii [cytosol] -> Paroxetine Mii [periplasm]. beta-glucuronidase reaction product export Paroxetine Mii, periplasmatic, no gene assigned.
- Paroxetine Mii [extracellular space] <-> Paroxetine Mii [periplasm]. Paroxetine Mii diffusion extracellular to periplasm, no gene assigned.
- Paroxetine Mi Glucuronide [extracellular space] <-> Paroxetine Mi Glucuronide [periplasm]. Paroxetine Mi Glucuronide diffusion extracellular to periplasm, no gene assigned.
- proton [periplasm] + Paroxetine Mi Glucuronide [periplasm] -> proton [cytosol] + Paroxetine Mi Glucuronide [cytosol]. Glucuronate transport in via proton symport Paroxetine Mi Glucuronide, periplasmatic, no gene assigned.
- Paroxetine Mi [cytosol] -> Paroxetine Mi [periplasm]. beta-glucuronidase reaction product export Paroxetine Mi, periplasmatic, no gene assigned.
- Paroxetine Mi [extracellular space] <-> Paroxetine Mi [periplasm]. Paroxetine Mi diffusion extracellular to periplasm, no gene assigned.
- pitavastatin-glucuronide [extracellular space] <-> pitavastatin-glucuronide [periplasm]. pitavastatin-glucuronide diffusion extracellular to periplasm, no gene assigned.
- proton [periplasm] + pitavastatin-glucuronide [periplasm] -> proton [cytosol] + pitavastatin-glucuronide [cytosol]. Glucuronate transport in via proton symport pitavastatin-glucuronide, periplasmatic, no gene assigned.
- pitavastatin [cytosol] -> pitavastatin [periplasm]. beta-glucuronidase reaction product export pitavastatin, periplasmatic, no gene assigned.
- pitavastatin [extracellular space] <-> pitavastatin [periplasm]. pitavastatin diffusion extracellular to periplasm, no gene assigned.
- pravastatin glucuronide [extracellular space] <-> pravastatin glucuronide [periplasm]. pravastatin glucuronide diffusion extracellular to periplasm, no gene assigned.
- proton [periplasm] + pravastatin glucuronide [periplasm] -> proton [cytosol] + pravastatin glucuronide [cytosol]. Glucuronate transport in via proton symport pravastatin glucuronide, periplasmatic, no gene assigned.
- pravastatin [cytosol] -> pravastatin [periplasm]. beta-glucuronidase reaction product export pravastatin, periplasmatic, no gene assigned.
- pravastatin [extracellular space] <-> pravastatin [periplasm]. pravastatin diffusion extracellular to periplasm, no gene assigned.
- Pyridoxamine [extracellular space] <-> Pyridoxamine [periplasm]. Pyridoxamine diffusion extracellular to periplasm, no gene assigned.
- ATP [cytosol] + Water [cytosol] + Pyridoxamine [periplasm] -> ADP [cytosol] + proton [cytosol] + hydrogenphosphate [cytosol] + Pyridoxamine [cytosol]. Pyridoxamine transport via ECF transporter, periplasmatic, no gene assigned.
- Pyridoxine [extracellular space] <-> Pyridoxine [periplasm]. Pyridoxine diffusion extracellular to periplasm, no gene assigned.
- ATP [cytosol] + Water [cytosol] + Pyridoxine [periplasm] -> ADP [cytosol] + proton [cytosol] + hydrogenphosphate [cytosol] + Pyridoxine [cytosol]. Pyridoxine transport via ECF transporter, periplasmatic, no gene assigned.
- Pyridoxal [extracellular space] <-> Pyridoxal [periplasm]. Pyridoxal diffusion extracellular to periplasm, no gene assigned.
- ATP [cytosol] + Water [cytosol] + Pyridoxal [periplasm] -> ADP [cytosol] + proton [cytosol] + hydrogenphosphate [cytosol] + Pyridoxal [cytosol]. Pyridoxal transport via ECF transporter, periplasmatic, no gene assigned.
- Ubiquinone-8 [extracellular space] <-> Ubiquinone-8 [periplasm]. Ubiquinone-8 diffusion extracellular to periplasm, no gene assigned.
- Lactam N-Glucuronide Of R406 [extracellular space] <-> Lactam N-Glucuronide Of R406 [periplasm]. Lactam N-Glucuronide Of R406 diffusion extracellular to periplasm, no gene assigned.
- proton [periplasm] + Lactam N-Glucuronide Of R406 [periplasm] -> proton [cytosol] + Lactam N-Glucuronide Of R406 [cytosol]. Glucuronate transport in via proton symport Lactam N-Glucuronide Of R406, periplasmatic, no gene assigned.
- R406 [cytosol] -> R406 [periplasm]. beta-glucuronidase reaction product export R406, periplasmatic, no gene assigned.
- R406 [extracellular space] <-> R406 [periplasm]. R406 diffusion extracellular to periplasm, no gene assigned.
- Glucuronide R529 [extracellular space] <-> Glucuronide R529 [periplasm]. Glucuronide R529 diffusion extracellular to periplasm, no gene assigned.
- proton [periplasm] + Glucuronide R529 [periplasm] -> proton [cytosol] + Glucuronide R529 [cytosol]. Glucuronate transport in via proton symport Glucuronide R529, periplasmatic, no gene assigned.
- R529 [cytosol] -> R529 [periplasm]. beta-glucuronidase reaction product export R529, periplasmatic, no gene assigned.
- R529 [extracellular space] <-> R529 [periplasm]. R529 diffusion extracellular to periplasm, no gene assigned.
- R788 (Fostamatinib) [extracellular space] <-> R788 (Fostamatinib) [periplasm]. R788 (Fostamatinib) diffusion extracellular to periplasm, no gene assigned.
- regorafenib-N-ß-glucuronide [extracellular space] <-> regorafenib-N-ß-glucuronide [periplasm]. regorafenib-N-?î?Ö-glucuronide diffusion extracellular to periplasm, no gene assigned.
- proton [periplasm] + regorafenib-N-ß-glucuronide [periplasm] -> proton [cytosol] + regorafenib-N-ß-glucuronide [cytosol]. Glucuronate transport in via proton symport regorafenib-glucuronide, periplasmatic, no gene assigned.
- Regorafenib [cytosol] -> Regorafenib [periplasm]. beta-glucuronidase reaction product export regorafenib, periplasmatic, no gene assigned.
- Regorafenib [extracellular space] <-> Regorafenib [periplasm]. Regorafenib diffusion extracellular to periplasm, no gene assigned.
- Repaglinide Acyl-Beta-D-Glucuronide [extracellular space] <-> Repaglinide Acyl-Beta-D-Glucuronide [periplasm]. Repaglinide Acyl-Beta-D-Glucuronide diffusion extracellular to periplasm, no gene assigned.
- proton [periplasm] + Repaglinide Acyl-Beta-D-Glucuronide [periplasm] -> proton [cytosol] + Repaglinide Acyl-Beta-D-Glucuronide [cytosol]. Glucuronate transport in via proton symport Repaglinide Acyl-Beta-D-Glucuronide, periplasmatic, no gene assigned.
- Repaglinide [cytosol] -> Repaglinide [periplasm]. beta-glucuronidase reaction product export Repaglinide, periplasmatic, no gene assigned.
- Repaglinide [extracellular space] <-> Repaglinide [periplasm]. Repaglinide diffusion extracellular to periplasm, no gene assigned.
- Riboflavin [extracellular space] <-> Riboflavin [periplasm]. Riboflavin diffusion extracellular to periplasm, no gene assigned.
- proton [periplasm] + Riboflavin [periplasm] <-> proton [cytosol] + Riboflavin [cytosol]. riboflavin transport in via proton symport reversible, periplasmatic, no gene assigned.
- D-ribose [extracellular space] <-> D-ribose [periplasm]. D-ribose diffusion extracellular to periplasm, no gene assigned.
- ATP [cytosol] + Water [cytosol] + D-ribose [periplasm] -> ADP [cytosol] + proton [cytosol] + hydrogenphosphate [cytosol] + D-ribose [cytosol]. D-ribose transport via ABC system, periplasmatic (EC 3.6.3.17), no gene assigned.
- ATP [cytosol] + Water [cytosol] + D-ribose [cytosol] -> ADP [cytosol] + proton [cytosol] + hydrogenphosphate [cytosol] + D-ribose [periplasm]. D-ribose transport out via ABC system, periplasmatic, no gene assigned.
- L-Rhamnose [extracellular space] <-> L-Rhamnose [periplasm]. L-Rhamnose diffusion extracellular to periplasm, no gene assigned.
- proton [periplasm] + L-Rhamnose [periplasm] <-> proton [cytosol] + L-Rhamnose [cytosol]. L-rhamnose transport via proton symport, periplasmatic, no gene assigned.
- SKF 104557 Carbamyl Glucuronide [extracellular space] <-> SKF 104557 Carbamyl Glucuronide [periplasm]. SKF 104557 Carbamyl Glucuronide diffusion extracellular to periplasm, no gene assigned.
- proton [periplasm] + SKF 104557 Carbamyl Glucuronide [periplasm] -> proton [cytosol] + SKF 104557 Carbamyl Glucuronide [cytosol]. Glucuronate transport in via proton symport SKF 104557 Carbamyl Glucuronide, periplasmatic, no gene assigned.
- SKF 104557 (N-Despropyl Ropinirole) [cytosol] -> SKF 104557 (N-Despropyl Ropinirole) [periplasm]. beta-glucuronidase reaction product export SKF 104557  (N-Despropyl Ropinirole), periplasmatic, no gene assigned.
- SKF 104557 (N-Despropyl Ropinirole) [extracellular space] <-> SKF 104557 (N-Despropyl Ropinirole) [periplasm]. SKF 104557  (N-Despropyl Ropinirole) diffusion extracellular to periplasm, no gene assigned.
- SKF 96990 Glucuronide [extracellular space] <-> SKF 96990 Glucuronide [periplasm]. SKF 96990 Glucuronide diffusion extracellular to periplasm, no gene assigned.
- proton [periplasm] + SKF 96990 Glucuronide [periplasm] -> proton [cytosol] + SKF 96990 Glucuronide [cytosol]. Glucuronate transport in via proton symport SKF 96990 Glucuronide, periplasmatic, no gene assigned.
- SKF 96990 [cytosol] -> SKF 96990 [periplasm]. beta-glucuronidase reaction product export SKF 96990, periplasmatic, no gene assigned.
- SKF 96990 [extracellular space] <-> SKF 96990 [periplasm]. SKF 96990 diffusion extracellular to periplasm, no gene assigned.
- SKF 89124 Glucuronide [extracellular space] <-> SKF 89124 Glucuronide [periplasm]. SKF 89124 Glucuronide diffusion extracellular to periplasm, no gene assigned.
- proton [periplasm] + SKF 89124 Glucuronide [periplasm] -> proton [cytosol] + SKF 89124 Glucuronide [cytosol]. Glucuronate transport in via proton symport SKF 89124 Glucuronide, periplasmatic, no gene assigned.
- Hydroxy Ropinirole [cytosol] -> Hydroxy Ropinirole [periplasm]. beta-glucuronidase reaction product export Hydroxy Ropinirole, periplasmatic, no gene assigned.
- Hydroxy Ropinirole [extracellular space] <-> Hydroxy Ropinirole [periplasm]. Hydroxy Ropinirole diffusion extracellular to periplasm, no gene assigned.
- rosuvastatin-glucuronide [extracellular space] <-> rosuvastatin-glucuronide [periplasm]. rosuvastatin-glucuronide diffusion extracellular to periplasm, no gene assigned.
- proton [periplasm] + rosuvastatin-glucuronide [periplasm] -> proton [cytosol] + rosuvastatin-glucuronide [cytosol]. Glucuronate transport in via proton symport rosuvastatin-glucuronide, periplasmatic, no gene assigned.
- rosuvastatin [cytosol] -> rosuvastatin [periplasm]. beta-glucuronidase reaction product export rosuvastatin, periplasmatic, no gene assigned.
- rosuvastatin [extracellular space] <-> rosuvastatin [periplasm]. rosuvastatin diffusion extracellular to periplasm, no gene assigned.
- R-6-Hydroxywarfarin Glucuronate [extracellular space] <-> R-6-Hydroxywarfarin Glucuronate [periplasm]. R-6-Hydroxywarfarin Glucuronate diffusion extracellular to periplasm, no gene assigned.
- R-6-Hydroxywarfarin Glucuronate [periplasm] + proton [periplasm] -> R-6-Hydroxywarfarin Glucuronate [cytosol] + proton [cytosol]. Glucuronate transport in via proton symport R-6-Hydroxywarfarin Glucuronate, periplasmatic, no gene assigned.
- R-6-Hydroxywarfarin [cytosol] -> R-6-Hydroxywarfarin [periplasm]. beta-glucuronidase reaction product export R-6-Hydroxywarfarin, periplasmatic, no gene assigned.
- R-6-Hydroxywarfarin [extracellular space] <-> R-6-Hydroxywarfarin [periplasm]. R-6-Hydroxywarfarin diffusion extracellular to periplasm, no gene assigned.
- R-7-Hydroxy Warfarin Glucuronate [extracellular space] <-> R-7-Hydroxy Warfarin Glucuronate [periplasm]. R-7-Hydroxy Warfarin Glucuronate diffusion extracellular to periplasm, no gene assigned.
- R-7-Hydroxy Warfarin Glucuronate [periplasm] + proton [periplasm] -> R-7-Hydroxy Warfarin Glucuronate [cytosol] + proton [cytosol]. Glucuronate transport in via proton symport R-7-Hydroxy Warfarin Glucuronate, periplasmatic, no gene assigned.
- R-7-Hydroxywarfarin [cytosol] -> R-7-Hydroxywarfarin [periplasm]. beta-glucuronidase reaction product export R-7-Hydroxywarfarin, periplasmatic, no gene assigned.
- R-7-Hydroxywarfarin [extracellular space] <-> R-7-Hydroxywarfarin [periplasm]. R-7-Hydroxywarfarin diffusion extracellular to periplasm, no gene assigned.
- R-8-Hydroxywarfarin Glucuronate [extracellular space] <-> R-8-Hydroxywarfarin Glucuronate [periplasm]. R-8-Hydroxywarfarin Glucuronate diffusion extracellular to periplasm, no gene assigned.
- R-8-Hydroxywarfarin Glucuronate [periplasm] + proton [periplasm] -> R-8-Hydroxywarfarin Glucuronate [cytosol] + proton [cytosol]. Glucuronate transport in via proton symport R-8-Hydroxywarfarin Glucuronate, periplasmatic, no gene assigned.
- R-8-Hydroxywarfarin [cytosol] -> R-8-Hydroxywarfarin [periplasm]. beta-glucuronidase reaction product export R-8-Hydroxywarfarin, periplasmatic, no gene assigned.
- R-8-Hydroxywarfarin [extracellular space] <-> R-8-Hydroxywarfarin [periplasm]. R-8-Hydroxywarfarin diffusion extracellular to periplasm, no gene assigned.
- Salicin [extracellular space] <-> Salicin [periplasm]. Salicin diffusion extracellular to periplasm, no gene assigned.
- Phosphoenolpyruvate [cytosol] + Salicin [periplasm] -> Pyruvate [cytosol] + Salicin 6-phosphate [cytosol]. salicin transport via PEP:Pyr PTS, periplasmatic, no gene assigned.
- D-glucitol [extracellular space] <-> D-glucitol [periplasm]. D-glucitol diffusion extracellular to periplasm, no gene assigned.
- Phosphoenolpyruvate [cytosol] + D-glucitol [periplasm] -> Pyruvate [cytosol] + D-Sorbitol 6-phosphate [cytosol]. D sorbitol transport via PEPPyr PTS, periplasmatic, no gene assigned.
- Sb-611855 (Intermediate Of M3) [cytosol] -> Sb-611855 (Intermediate Of M3) [periplasm]. beta-glucuronidase reaction product export Sb-611855 (Intermediate Of M3), periplasmatic, no gene assigned.
- Sb-611855 (Intermediate Of M3) [extracellular space] <-> Sb-611855 (Intermediate Of M3) [periplasm]. Sb-611855 (Intermediate Of M3) diffusion extracellular to periplasm, no gene assigned.
- Sb_Y (Intermediate Of M4) [cytosol] -> Sb_Y (Intermediate Of M4) [periplasm]. beta-glucuronidase reaction product export Sb_Y (Intermediate Of M4), periplasmatic, no gene assigned.
- Sb_Y (Intermediate Of M4) [extracellular space] <-> Sb_Y (Intermediate Of M4) [periplasm]. Sb_Y (Intermediate Of M4) diffusion extracellular to periplasm, no gene assigned.